Ubiquinone and other terpenoid-quinone biosynthesis in Microbacterium aurantiacum
Subsystem of KBase model GCF_001652465.1, a genome-scale metabolic model of Microbacterium aurantiacum. It holds 17 reactions and 14 genes.
The model file names no subsystems; reactions are grouped by the subsystem or pathway that their identifiers have in BiGG, VMH, KEGG or MetaCyc, so a group may be only a fragment of its pathway.

1. L-Tyrosine:2-oxoglutarate aminotransferase, EC 2.6.1.1, 2.6.1.5, 2.6.1.57
   2-Oxoglutarate + L-Tyrosine ⇌ L-Glutamate + p-hydroxyphenylpyruvate  (cytosol)
   Genes: (A8L33_RS13170 and A8L33_RS00245 and A8L33_RS07630 and A8L33_RS11910 and A8L33_RS11165) or (A8L33_RS03070 and A8L33_RS08585)

2. Chorismate hydroxymutase, EC 5.4.4.2, 5.4.99.6
   Chorismate ⇌ Isochorismate  (cytosol)
   Genes: A8L33_RS00425 or A8L33_RS00425

3. 2-succinyl-5-enolpyruvyl-6-hydroxy-3-cyclohexene-1-carboxylate synthase, EC 2.2.1.9
   2-Oxoglutarate + H+ + Isochorismate → CO2 + 2-Succinyl-5-enolpyruvyl-6-hydroxy-3-cyclohexene-1-carboxylate  (cytosol)
   Genes: A8L33_RS00455

4. 2-succinyl-6-hydroxy-2,4-cyclohexadiene-1-carboxylate synthase, EC 4.2.99.20
   2-Succinyl-5-enolpyruvyl-6-hydroxy-3-cyclohexene-1-carboxylate → Pyruvate + SHCHC  (cytosol)

5. (1R,6R)-6-hydroxy-2-succinylcyclohexa-2,4-diene-1-carboxylate hydrolyase (2-succinylbenzoate-forming), EC 4.2.1.113
   SHCHC → H2O + Succinylbenzoate  (cytosol)
   Genes: A8L33_RS00525

6. O-Succinylbenzoate:CoA ligase (AMP-forming), EC 6.2.1.26
   ATP + CoA + Succinylbenzoate → PPi + AMP + H+ + Succinylbenzoyl-CoA  (cytosol)
   Genes: A8L33_RS00475

7. O-Succinylbenzoyl-CoA 1,4-dihydroxy-2-naphthoate-lyase, EC 4.1.3.36
   Succinylbenzoyl-CoA → CoA + 1-4-Dihydroxy-2-naphthoate  (cytosol)
   Genes: A8L33_RS00480

8. rxn04673, EC 2.5.1.-
   1-4-Dihydroxy-2-naphthoate + Phytyl diphosphate → CO2 + PPi + 2 H+ + Demethylphylloquinone  (cytosol)
   Genes: A8L33_RS02805

9. 4-(2-carboxyphenyl)-4-oxobutanoyl-CoA dehydratase (cyclizing), EC 4.1.3.36
   H+ + Succinylbenzoyl-CoA → H2O + 1,4-Dihydroxy-2-naphthoyl-CoA  (cytosol)
   Genes: A8L33_RS00480

10. rxn03397_c0, EC 2.1.1.201
   S-Adenosyl-L-methionine + 2-Octaprenyl-6-methoxy-1,4-benzoquinone → S-Adenosyl-homocysteine + H+ + 2-Octaprenyl-3-methyl-6-methoxy-1,4-benzoquinone  (cytosol)

11. 2-Octaprenyl-3-methyl-6-methoxy-1,4-benzoquinone ,NADPH2:oxygen oxidoreductase, EC 1.14.13.-
   NADPH + O2 + H+ + 2-Octaprenyl-3-methyl-6-methoxy-1,4-benzoquinone → H2O + NADP + 2-Octaprenyl-3-methyl-5-hydroxy-6-methoxy-1,4-benzoquinone  (cytosol)

12. 3-demethylubiquinone-9 3-o-methyltransferase, EC 2.1.1.64
   S-Adenosyl-L-methionine + 2-Octaprenyl-3-methyl-5-hydroxy-6-methoxy-1,4-benzoquinone → S-Adenosyl-homocysteine + H+ + Ubiquinone-8  (cytosol)

13. chorismate pyruvate-lyase (4-hydroxybenzoate-forming), EC 4.1.3.40
   Chorismate → Pyruvate + 4-Hydroxybenzoate  (cytosol)

14. all-trans-octaprenyl-diphosphate:4-hydroxybenzoate 3-octaprenyltransferase, EC 2.5.1.-, 2.5.1.39
   4-Hydroxybenzoate + Farnesylfarnesylgeraniol → PPi + H+ + 3-Octaprenyl-4-hydroxybenzoate  (cytosol)

15. 3-octaprenyl-4-hydroxybenzoate carboxy-lyase, EC 4.1.1.-
   H+ + 3-Octaprenyl-4-hydroxybenzoate → CO2 + 2-Octaprenylphenol  (cytosol)

16. rxn03394, EC 1.14.13.-
   NADPH + O2 + H+ + 2-Octaprenylphenol → H2O + NADP + 2-Octaprenyl-6-hydroxyphenol  (cytosol)
   Genes: A8L33_RS02215

17. S-adenosyl-L-methionine:3-(all-trans-octaprenyl)benzene-1,2-diol 2-O-methyltransferase, EC 2.1.1.222
   S-Adenosyl-L-methionine + 2-Octaprenyl-6-hydroxyphenol → S-Adenosyl-homocysteine + H+ + 2-Octaprenyl-6-methoxyphenol  (cytosol)

Genes: A8L33_RS00480, A8L33_RS02805, A8L33_RS13170, A8L33_RS00245, A8L33_RS07630, A8L33_RS11910, A8L33_RS11165, A8L33_RS03070, A8L33_RS08585, A8L33_RS00455, A8L33_RS02215, A8L33_RS00475, A8L33_RS00425, A8L33_RS00525